AGORA2 Escherichia coli P0304816 2: Galactose metabolism
Organism: Escherichia coli P0304816 2
11 reactions and 11 genes.

reaction | equation | compartment | EC | gene rule | PMID
galactonate dehydratase | D-Galactonate → 2-Dehydro-3-deoxy-D-galactonate + H2O | cytosol | 4.2.1.6 | ECP03048162_RS22280 | -
2-dehydro-3-deoxygalactonokinase | 2-Dehydro-3-deoxy-D-galactonate + ATP → 2-Dehydro-3-deoxy-D-galactonate 6-phosphate + ADP + H+ | cytosol | 2.7.1.58 | ECP03048162_RS22290 | -
2-dehydro-3-deoxy-6-phosphogalactonate aldolase | 2-Dehydro-3-deoxy-D-galactonate 6-phosphate ⇌ Glyceraldehyde 3-phosphate + Pyruvate | cytosol | 4.1.2.21 | ECP03048162_RS22285 | -
Tagatose-bisphosphate aldolase | D-Tagatose 1,6-biphosphate ⇌ Dihydroxyacetone phosphate + Glyceraldehyde 3-phosphate | cytosol | 4.1.2.40 | ECP03048162_RS19645 | -
Galactitol-1-phosphate dehydrogenase | Galactitol 1-phosphate + NAD+ ⇌ H+ + NADH + D-Tagatose 6-phosphate | cytosol | 1.1.1.251 | ECP03048162_RS13585 | -
b-galactosidase | H2O + Lactose → D-Galactose + D-glucose | cytosol | 3.2.1.23 | ECP03048162_RS04220 | -
Galactokinase | ATP + D-Galactose → ADP + D-galactopyranose 1-phosphate + H+ | cytosol | 2.7.1.6 | ECP03048162_RS06260 | -
Galactose-1-Phosphate Uridylyltransferase | D-galactopyranose 1-phosphate + H+ + UTP ⇌ Diphosphate + UDP-D-galactose(2-) | cytosol | 2.7.7.10, 2.7.7.64 | ECP03048162_RS06265 | -
UDPglucose 4-Epimerase | UDPglucose ⇌ UDP-D-galactose(2-) | cytosol | 5.1.3.2 | ECP03048162_RS06270 | -
UDPglucose-Hexose-1-Phosphate Uridylyltransferase | D-galactopyranose 1-phosphate + UDPglucose ⇌ D-Glucose 1-phosphate + UDP-D-galactose(2-) | cytosol | 2.7.7.12 | - | -
UTP-Glucose-1-Phosphate Uridylyltransferase | D-Glucose 1-phosphate + H+ + UTP ⇌ Diphosphate + UDPglucose | cytosol | 2.7.7.9 | ECP03048162_RS13345 or ECP03048162_RS09230 | -

Genes: ECP03048162_RS22290, ECP03048162_RS22285, ECP03048162_RS22280, ECP03048162_RS06260, ECP03048162_RS06265, ECP03048162_RS13345, ECP03048162_RS09230, ECP03048162_RS13585, ECP03048162_RS04220, ECP03048162_RS19645, ECP03048162_RS06270